Phenylalanine metabolism in Cutibacterium acnes SK182
Subsystem of AGORA2 Cutibacterium acnes SK182, a genome-scale metabolic model of Cutibacterium acnes SK182, version 2.01. It holds 11 reactions and 18 genes.

1. 3-deoxy-D-arabino-heptulosonate 7-phosphate synthetase (DDPA), EC 4.1.2.15
   D-Erythrose 4-phosphate + H2O + Phosphoenolpyruvate -> 2-Dehydro-3-deoxy-D-arabino-heptonate 7-phosphate + phosphate  (cytosol)
   Genes: unknown gene and HMPREF9205_RS09290 and unknown gene

2. 3-dehydroquinate synthase (DHQS), EC 4.2.3.4
   2-Dehydro-3-deoxy-D-arabino-heptonate 7-phosphate -> 3-Dehydroquinate + phosphate  (cytosol)
   Genes: HMPREF9205_RS07265 or WP_002517435.1 or WP_002516868.1

3. 3-dehydroquinate dehydratase, irreversible (DHQTi), EC 4.2.1.10
   3-Dehydroquinate -> 3-Dehydroshikimate + H2O  (cytosol)
   Genes: HMPREF9205_RS05995 or WP_002516132.1

4. shikimate dehydrogenase (SHK3Dr), EC 1.1.1.25
   3-Dehydroshikimate + H+ + NADPH <-> NADP+ + Shikimate  (cytosol)
   Genes: HMPREF9205_RS07280 or WP_002547869.1

5. shikimate kinase (SHKK), EC 2.7.1.71
   ATP + Shikimate -> ADP + H+ + Shikimate 5-phosphate  (cytosol)
   Genes: 679193.4.744_1.peg

6. 3-phosphoshikimate 1-carboxyvinyltransferase (PSCVT), EC 2.5.1.19
   Phosphoenolpyruvate + Shikimate 5-phosphate <-> 5-O-(1-Carboxyvinyl)-3-phosphoshikimate + phosphate  (cytosol)
   Genes: 679193.4.832_6.peg

7. chorismate synthase (CHORS), EC 4.2.3.5
   5-O-(1-Carboxyvinyl)-3-phosphoshikimate -> chorismate + phosphate  (cytosol)
   Genes: 679193.4.743_9.peg

8. chorismate mutase (CHORM), EC 5.4.99.5
   chorismate -> Prephenate  (cytosol)
   Genes: 679193.4.1122_10.peg

9. L-arogenate:2-oxoglutarate aminotransferase (LARGNAT), EC 2.6.1.57
   L-Arogenate + Oxaloacetate <-> L-aspartate + Prephenate  (cytosol)
   Genes: 679193.4.1697_17.peg or 679193.4.425_21.peg or 679193.4.426_21.peg or 679193.4.714_20.peg

10. Phenylalanine Transaminase (PHETA1), EC 2.6.1.1, 2.6.1.42, 2.6.1.5, 2.6.1.57, 2.6.1.58, 2.6.1.9
   2-Oxoglutarate + L-phenylalanine <-> L-glutamate + keto-phenylpyruvate  (cytosol)
   Genes: 679193.4.1697_17.peg or 679193.4.425_21.peg or 679193.4.426_21.peg or 679193.4.714_20.peg

11. L-Phenylalanine ammonia-lyase (PhAL)
   L-phenylalanine <-> trans-Cinnamate + Ammonium  (cytosol)
   Genes: HMPREF9205_RS02125 or WP_002518175.1

Genes: 679193.4.1122_10.peg, 679193.4.743_9.peg, HMPREF9205_RS09290, HMPREF9205_RS07265, WP_002517435.1, WP_002516868.1, HMPREF9205_RS05995, WP_002516132.1, 679193.4.1697_17.peg, 679193.4.425_21.peg, 679193.4.426_21.peg, 679193.4.714_20.peg, 679193.4.832_6.peg, HMPREF9205_RS02125, WP_002518175.1, HMPREF9205_RS07280, WP_002547869.1, 679193.4.744_1.peg